Nocardia farcinica IFM 10152 SEED model (ModelSEED/ProjectNotebooks): Biotin biosynthesis
Organism: Nocardia farcinica IFM 10152
4 reactions and 5 genes.

reaction | equation | compartment | EC | gene rule | PMID
6-Carboxyhexanoyl-CoA:L-alanine C-carboxyhexanoyltransferase | L-Alanine + H+ + Pimeloyl-CoA -> CoA + CO2 + 8-Amino-7-oxononanoate | cytosol | 2.3.1.47 | peg.1829 | -
S-Adenosyl-L-methionine:8-amino-7-oxononanoate aminotransferase | S-Adenosyl-L-methionine + 8-Amino-7-oxononanoate <-> 7-8-Diaminononanoate + S-Adenosyl-4-methylthio-2-oxobutanoate | cytosol | 2.6.1.62 | (peg.1828) or (peg.3696) | -
7,8-Diaminononanoate:carbon-dioxide cyclo-ligase | ATP + CO2 + 7-8-Diaminononanoate -> ADP + Phosphate + 3 H+ + Dethiobiotin | cytosol | 6.3.3.3 | peg.1830 | -
Biotin:CoA ligase (AMP-forming) | PPi + Biotinyl-5-AMP -> ATP + H+ + BIOT | cytosol | 6.2.1.11 | peg.1031 | -